Galactose metabolism in an organism or community that the file does not name
Subsystem of tarmodel2 (hongzhonglu/AlphaGEM), a genome-scale metabolic model of an organism or community that the file does not name. It holds 10 reactions and 5 genes.

1. ATP:alpha-D-galactose 1-phosphotransferase
   ATP + alpha-D-Galactose → ADP + alpha-D-galactose 1-phosphate + H+  (cytosol)
   Genes: Q59VY8
   Note: added after new annotation (PR #142)

2. galactose-1-phosphate uridylyltransferase, EC 2.7.7.12
   alpha-D-galactose 1-phosphate + H+ + UTP → diphosphate + UDP-D-galactose  (cytosol)
   Genes: A0A1D8PCM2

3. UDPglucose 4-epimerase, EC 5.1.3.2, 5.1.3.3
   UDP-D-glucose ⇌ UDP-D-galactose  (cytosol)
   Genes: Q59VY4 or A0A1D8PCN0
   Note: MetaNetX ID curated (PR #220) | KEGG ID curated (PR #220)

4. UDPglucose--hexose-1-phosphate uridylyltransferase, EC 2.7.7.12
   alpha-D-galactose 1-phosphate + UDP-D-glucose ⇌ D-glucose 1-phosphate + UDP-D-galactose  (cytosol)
   Genes: A0A1D8PCM2
   Note: MetaNetX ID curated (PR #220)

5. UTP-glucose-1-phosphate uridylyltransferase, EC 2.7.7.9
   D-glucose 1-phosphate + H+ + UTP ⇌ diphosphate + UDP-D-glucose  (cytosol)
   Genes: Q59KI0
   Evidence: PMID 7588797
   Note: MetaNetX ID curated (PR #220)

6. ATP:D-tagatose 6-phosphotransferase, EC 2.7.1.101
   ATP + D-tagatose → ADP + H+ + D-tagatofuranose 6-phosphate  (cytosol)
   Note: added after the Biolog update (PR #149); seed:rxn02094;D-tagatose_C Source

7. D-tagatose 6-phosphate 4-epimerase
   D-tagatofuranose 6-phosphate ⇌ D-fructose 6-phosphate  (cytosol)
   Note: added after the Biolog update (PR #149); D-tagatose_C Source

8. a-galactosidase (stachyose), EC 3.2.1.22
   H2O + stachyose → D-galactose + raffinose  (cytosol)
   Note: metabolites observed in metabolomics data (PR #156)

9. galactokinase, EC 2.7.1.6
   ATP + D-galactose → ADP + alpha-D-galactose 1-phosphate + H+  (cytosol)
   Genes: Q59VY8

10. stachyose synthase, EC 2.4.1.-
   sucrose + stachyose → 2 raffinose  (cytosol)
   Note: metabolites observed in metabolomics data (PR #156)

Genes: Q59VY8, A0A1D8PCM2, Q59VY4, A0A1D8PCN0, Q59KI0